One subsystem of KBase model GCF_000176855.2, a genome-scale metabolic model of Paracidovorax avenae ATCC 19860: 64 reactions and 67 genes.
The model file names no subsystems; reactions are grouped by the subsystem or pathway that their identifiers have in BiGG, VMH, KEGG or MetaCyc, so a group may be only a fragment of its pathway.

1. Transport of dicarboxylates, extracellular, EC 2.A.56.-.-
   H+ [extracellular space] + Fumarate [extracellular space] <-> H+ [cytosol] + Fumarate [cytosol]
   Genes: ACAV_RS16705 and ACAV_RS23080 and ACAV_RS23100 and ACAV_RS03280

2. Transport of succinate, extracellular, EC 2.A.56.-.-
   Succinate [extracellular space] + H+ [extracellular space] <-> Succinate [cytosol] + H+ [cytosol]
   Genes: ACAV_RS16705 and ACAV_RS23080 and ACAV_RS23100 and ACAV_RS03280

3. L-methionine R-oxide transport via ABC system
   H2O [cytosol] + ATP [cytosol] + L-methionine R-oxide [extracellular space] -> ADP [cytosol] + Phosphate [cytosol] + H+ [cytosol] + L-methionine R-oxide [cytosol]
   Genes: ACAV_RS07995 and ACAV_RS13230 and ACAV_RS15610 and ACAV_RS15620 and ACAV_RS13205

4. Lead (Pb+2) ABC transporter
   H2O [cytosol] + ATP [cytosol] + Pb [cytosol] -> ADP [cytosol] + Phosphate [cytosol] + H+ [cytosol] + Pb [extracellular space]
   Genes: ACAV_RS00230 and ACAV_RS08660

5. glycine transport in/out via proton symport, EC 2.A.3.1.-
   Glycine [extracellular space] + H+ [extracellular space] <-> Glycine [cytosol] + H+ [cytosol]
   Genes: cycA [ACAV_RS12840]

6. oligopeptide-transporting ATPase, EC 3.6.3.23, 3.A.1.5.-
   H2O [cytosol] + ATP [cytosol] + L-alanylglycine [extracellular space] -> ADP [cytosol] + Phosphate [cytosol] + H+ [cytosol] + L-alanylglycine [cytosol]
   Genes: (ACAV_RS12335 and ACAV_RS19500) or ACAV_RS09880 or (ACAV_RS19495 and ACAV_RS04340) or ACAV_RS17020 or (ACAV_RS19360 and ACAV_RS19505 and ACAV_RS12330)

7. Dipeptide transport via ABC system (ala-thr), EC 3.A.1.5.-
   H2O [cytosol] + ATP [cytosol] + ala-L-Thr-L [extracellular space] -> ADP [cytosol] + Phosphate [cytosol] + H+ [cytosol] + ala-L-Thr-L [cytosol]
   Genes: (ACAV_RS12335 and ACAV_RS19500) or ACAV_RS09880 or (ACAV_RS19495 and ACAV_RS04340) or ACAV_RS17020 or (ACAV_RS19360 and ACAV_RS19505 and ACAV_RS12330)

8. phosphate ABC transporter permease protein
   PPi [cytosol] + H+ [cytosol] -> PPi [extracellular space] + H+ [extracellular space]
   Genes: ACAV_RS16255

9. Dipeptide transport via ABC system (ala-glu), EC 3.A.1.5.-
   H2O [cytosol] + ATP [cytosol] + ala-L-glu-L [extracellular space] -> ADP [cytosol] + Phosphate [cytosol] + H+ [cytosol] + ala-L-glu-L [cytosol]
   Genes: (ACAV_RS12335 and ACAV_RS19500) or ACAV_RS09880 or (ACAV_RS04340 and ACAV_RS19495) or ACAV_RS17020 or (ACAV_RS19360 and ACAV_RS19505 and ACAV_RS12330)

10. salicin transport via PEP:Pyr PTS
   Phosphoenolpyruvate [cytosol] + Salicin [extracellular space] <-> Pyruvate [cytosol] + Salicin-6P [cytosol]
   Genes: ptsP [ACAV_RS02050] and ptsP [ACAV_RS20595]

11. oligopeptide-transporting ATPase, EC 3.6.3.23, 3.A.1.5.-
   H2O [cytosol] + ATP [cytosol] + Cys-Gly [extracellular space] -> ADP [cytosol] + Phosphate [cytosol] + H+ [cytosol] + Cys-Gly [cytosol]
   Genes: (ACAV_RS12335 and ACAV_RS19500) or ACAV_RS09880 or (ACAV_RS19495 and ACAV_RS04340) or ACAV_RS17020 or (ACAV_RS19360 and ACAV_RS19505 and ACAV_RS12330)

12. Ammonia transport via diffusion
   NH3 [extracellular space] <-> NH3 [cytosol]
   Genes: ACAV_RS01410

13. hexanesulfonate transport via ABC system
   H2O [cytosol] + ATP [cytosol] + hexanesulfonate [extracellular space] -> ADP [cytosol] + Phosphate [cytosol] + H+ [cytosol] + hexanesulfonate [cytosol]
   Genes: ACAV_RS11070 and ACAV_RS04050 and ACAV_RS11045 and ssuC [ACAV_RS11065]

14. oligopeptide-transporting ATPase, EC 3.6.3.23, 3.A.1.5.-
   H2O [cytosol] + ATP [cytosol] + Gly-Met [extracellular space] -> ADP [cytosol] + Phosphate [cytosol] + H+ [cytosol] + Gly-Met [cytosol]
   Genes: (ACAV_RS12335 and ACAV_RS19500) or ACAV_RS09880 or (ACAV_RS04340 and ACAV_RS19495) or ACAV_RS17020 or (ACAV_RS19360 and ACAV_RS19505 and ACAV_RS12330)

15. cytochrome oxidase bo3 (ubiquinol-8: 2.5 protons)
   0.5 O2 [cytosol] + 2.5 H+ [cytosol] + Ubiquinol-8 [cytosol] -> H2O [cytosol] + 2.5 H+ [extracellular space] + Ubiquinone-8 [cytosol]
   Genes: cyoA [ACAV_RS14475] or cyoC [ACAV_RS14485] or cyoD [ACAV_RS14490] or cyoB [ACAV_RS14480] or sdhC [ACAV_RS14570] or (ACAV_RS17890 and petA [ACAV_RS17895])

16. oligopeptide-transporting ATPase, EC 3.6.3.23, 3.A.1.5.-
   H2O [cytosol] + ATP [cytosol] + ala-L-asp-L [extracellular space] -> ADP [cytosol] + Phosphate [cytosol] + H+ [cytosol] + ala-L-asp-L [cytosol]
   Genes: (ACAV_RS12335 and ACAV_RS19500) or ACAV_RS09880 or (ACAV_RS04340 and ACAV_RS19495) or ACAV_RS17020 or (ACAV_RS19360 and ACAV_RS19505 and ACAV_RS12330)

17. Gly-Phe ABC transporters, EC 3.A.1.5.-
   H2O [cytosol] + ATP [cytosol] + Gly-Phe [extracellular space] -> ADP [cytosol] + Phosphate [cytosol] + H+ [cytosol] + Gly-Phe [cytosol]
   Genes: (ACAV_RS12335 and ACAV_RS19500) or ACAV_RS09880 or (ACAV_RS04340 and ACAV_RS19495) or ACAV_RS17020 or (ACAV_RS19360 and ACAV_RS19505 and ACAV_RS12330)

18. D-serine transport via proton symport, EC 2.A.3.1.-
   H+ [extracellular space] + D-Serine [extracellular space] <-> H+ [cytosol] + D-Serine [cytosol]
   Genes: cycA [ACAV_RS12840]

19. SERt2, EC 2.A.42.-.-
   L-Serine [extracellular space] + H+ [extracellular space] <-> L-Serine [cytosol] + H+ [cytosol]
   Genes: cycA [ACAV_RS12840]

20. Gly-Cys ABC transporters, EC 3.A.1.5.-
   H2O [cytosol] + ATP [cytosol] + Gly-Cys [extracellular space] -> ADP [cytosol] + Phosphate [cytosol] + H+ [cytosol] + Gly-Cys [cytosol]
   Genes: (ACAV_RS12335 and ACAV_RS19500) or ACAV_RS09880 or (ACAV_RS04340 and ACAV_RS19495) or ACAV_RS17020 or (ACAV_RS19360 and ACAV_RS19505 and ACAV_RS12330)

21. Xanthine ion-coupled transport, EC 2.A.40.-.-
   H+ [extracellular space] + XAN [extracellular space] <-> H+ [cytosol] + XAN [cytosol]
   Genes: ACAV_RS05270

22. oligopeptide-transporting ATPase, EC 3.6.3.23, 3.A.1.5.-
   H2O [cytosol] + ATP [cytosol] + Gly-Gln [extracellular space] -> ADP [cytosol] + Phosphate [cytosol] + H+ [cytosol] + Gly-Gln [cytosol]
   Genes: (ACAV_RS12335 and ACAV_RS19500) or ACAV_RS09880 or (ACAV_RS04340 and ACAV_RS19495) or ACAV_RS17020 or (ACAV_RS19360 and ACAV_RS19505 and ACAV_RS12330)

23. allantoin transport in via proton symport
   H+ [extracellular space] + Allantoin [extracellular space] <-> H+ [cytosol] + Allantoin [cytosol]
   Genes: ACAV_RS04595

24. iron (III) dicitrate transport via ABC system
   H2O [cytosol] + ATP [cytosol] + 2 Citrate [extracellular space] + fe3 [extracellular space] -> ADP [cytosol] + Phosphate [cytosol] + H+ [cytosol] + 2 Citrate [cytosol] + fe3 [cytosol]
   Genes: ACAV_RS09550 and ACAV_RS07790 and ACAV_RS22400

25. ATP phosphohydrolase (vitamin B12-importing), EC 3.6.3.33
   H2O [cytosol] + ATP [cytosol] + Vitamin B12r [extracellular space] -> ADP [cytosol] + Phosphate [cytosol] + H+ [cytosol] + Vitamin B12r [cytosol]
   Genes: ACAV_RS07785 and ACAV_RS09540

26. D-alanine transport via proton symport, EC 2.A.3.1.-
   H+ [extracellular space] + D-Alanine [extracellular space] <-> H+ [cytosol] + D-Alanine [cytosol]
   Genes: cycA [ACAV_RS12840] or cycA [ACAV_RS12840]

27. cytosine transport in via proton symport
   H+ [extracellular space] + Cytosine [extracellular space] <-> H+ [cytosol] + Cytosine [cytosol]
   Genes: ACAV_RS04595

28. Thiamine transporter
   H+ [extracellular space] + Thiamin [extracellular space] <-> H+ [cytosol] + Thiamin [cytosol]
   Genes: ACAV_RS04595

29. monosaccharide-transporting ATPase, EC 3.6.3.17
   H2O [cytosol] + ATP [cytosol] + Thyminose [extracellular space] -> ADP [cytosol] + Phosphate [cytosol] + H+ [cytosol] + Thyminose [cytosol]
   Genes: ACAV_RS08190 and ACAV_RS14330 and ACAV_RS20180 and ACAV_RS20185 and ACAV_RS20175 and rbsD [ACAV_RS20200] and ACAV_RS19630

30. Arsenate transporter
   Arsenate [cytosol] -> Arsenate [extracellular space]
   Genes: ACAV_RS11835

31. Inorganic phosphate transporter, EC 2.A.20.-.-
   Phosphate [cytosol] + H+ [cytosol] -> Phosphate [extracellular space] + H+ [extracellular space]
   Genes: ACAV_RS16255

32. Gly-Try ABC transporters, EC 3.A.1.5.-
   H2O [cytosol] + ATP [cytosol] + Gly-Tyr [extracellular space] -> ADP [cytosol] + Phosphate [cytosol] + H+ [cytosol] + Gly-Tyr [cytosol]
   Genes: (ACAV_RS12335 and ACAV_RS19500) or ACAV_RS09880 or (ACAV_RS19495 and ACAV_RS04340) or ACAV_RS17020 or (ACAV_RS19360 and ACAV_RS19505 and ACAV_RS12330)

33. cobalt transport in/out via permease (no H+)
   Co2+ [cytosol] <-> Co2+ [extracellular space]
   Genes: corA [ACAV_RS22335] and ACAV_RS01910

34. L-methionine S-oxide transport via ABC system
   H2O [cytosol] + ATP [cytosol] + L-Methionine S-oxide [extracellular space] -> ADP [cytosol] + Phosphate [cytosol] + H+ [cytosol] + L-Methionine S-oxide [cytosol]
   Genes: ACAV_RS07995 and ACAV_RS13230 and ACAV_RS15610 and ACAV_RS15620 and ACAV_RS13205

35. chlorideion transport out via diffusion
   Cl- [cytosol] <-> Cl- [extracellular space]
   Genes: ACAV_RS23180 and ACAV_RS18215

36. oligopeptide-transporting ATPase, EC 3.6.3.23, 3.A.1.5.-
   H2O [cytosol] + ATP [cytosol] + Ala-Leu [extracellular space] -> ADP [cytosol] + Phosphate [cytosol] + H+ [cytosol] + Ala-Leu [cytosol]
   Genes: (ACAV_RS12335 and ACAV_RS19500) or ACAV_RS09880 or (ACAV_RS19495 and ACAV_RS04340) or ACAV_RS17020 or (ACAV_RS19360 and ACAV_RS19505 and ACAV_RS12330)

37. nitrate-transporting ATPase, EC 3.6.3.26, 7.3.2.e
   H2O [cytosol] + ATP [cytosol] + Nitrate [extracellular space] -> ADP [cytosol] + Phosphate [cytosol] + H+ [cytosol] + Nitrate [cytosol]
   Genes: ACAV_RS05255 and ACAV_RS05200 and ACAV_RS14250

38. nitrate transport in via proton symport
   H+ [extracellular space] + Nitrate [extracellular space] <-> H+ [cytosol] + Nitrate [cytosol]
   Genes: ACAV_RS14940

39. ethanolamine transport in/out via proton symport, EC 2.A.3.5.-
   H+ [extracellular space] + Aminoethanol [extracellular space] <-> H+ [cytosol] + Aminoethanol [cytosol]
   Genes: eat [ACAV_RS23640]

40. cysteate transport via ABC system
   H2O [cytosol] + ATP [cytosol] + L-Cysteate [extracellular space] -> ADP [cytosol] + Phosphate [cytosol] + H+ [cytosol] + L-Cysteate [cytosol]
   Genes: ACAV_RS11070 and ACAV_RS04050 and ACAV_RS11045 and ssuC [ACAV_RS11065]

41. oligopeptide-transporting ATPase, EC 3.6.3.23
   H2O [cytosol] + ATP [cytosol] + gly-asp-L [extracellular space] -> ADP [cytosol] + Phosphate [cytosol] + H+ [cytosol] + gly-asp-L [cytosol]
   Genes: (ACAV_RS12335 and ACAV_RS19500) or ACAV_RS09880 or (ACAV_RS04340 and ACAV_RS19495) or ACAV_RS17020 or (ACAV_RS19360 and ACAV_RS19505 and ACAV_RS12330)

42. Fe(III)dicitrate-ABC transport, EC 3.6.3.34, 7.2.2.r
   H2O [cytosol] + ATP [cytosol] + Fe(III)dicitrate [extracellular space] -> ADP [cytosol] + Phosphate [cytosol] + H+ [cytosol] + Fe(III)dicitrate [cytosol]
   Genes: ACAV_RS09550 and ACAV_RS07790 and ACAV_RS22400

43. MOPS transport via ABC system
   H2O [cytosol] + ATP [cytosol] + MOPS [extracellular space] -> ADP [cytosol] + Phosphate [cytosol] + H+ [cytosol] + MOPS [cytosol]
   Genes: ACAV_RS11070 and ACAV_RS04050 and ACAV_RS11045 and ssuC [ACAV_RS11065]

44. Dipeptide transport via ABC system (gly-pro-L), EC 3.A.1.5.-
   H2O [cytosol] + ATP [cytosol] + gly-pro-L [extracellular space] -> ADP [cytosol] + Phosphate [cytosol] + H+ [cytosol] + gly-pro-L [cytosol]
   Genes: (ACAV_RS12335 and ACAV_RS19500) or ACAV_RS09880 or (ACAV_RS04340 and ACAV_RS19495) or ACAV_RS17020 or (ACAV_RS19360 and ACAV_RS19505 and ACAV_RS12330)

45. sulfate transport in via proton symport, EC 2.A.53.-.-
   Sulfate [extracellular space] + H+ [extracellular space] <-> Sulfate [cytosol] + H+ [cytosol]
   Genes: ACAV_RS02375

46. cytochrome-c oxidase (H+/e- = 2), EC 1.9.3.1
   0.5 O2 [cytosol] + 6 H+ [cytosol] + 2 Cytochrome c2+ [cytosol] <-> H2O [cytosol] + 4 H+ [extracellular space] + 2 Cytochrome c3+ [cytosol]
   Genes: ACAV_RS18820 and ACAV_RS12160 and coxB [ACAV_RS18840] and ctaD [ACAV_RS18835]

47. D-ribose transport out via ABC system, EC 3.A.1.2.-
   H2O [cytosol] + ATP [cytosol] + D-Ribose [cytosol] -> ADP [cytosol] + Phosphate [cytosol] + H+ [cytosol] + D-Ribose [extracellular space]
   Genes: ACAV_RS08190 and ACAV_RS14330 and ACAV_RS20180 and ACAV_RS20185 and ACAV_RS20175 and rbsD [ACAV_RS20200] and ACAV_RS19630

48. Gly-Leu ABC transporters, EC 3.A.1.5.-
   H2O [cytosol] + ATP [cytosol] + Gly-Leu [extracellular space] -> ADP [cytosol] + Phosphate [cytosol] + H+ [cytosol] + Gly-Leu [cytosol]
   Genes: (ACAV_RS12335 and ACAV_RS19500) or ACAV_RS09880 or (ACAV_RS04340 and ACAV_RS19495) or ACAV_RS17020 or (ACAV_RS19360 and ACAV_RS19505 and ACAV_RS12330)

49. O2 transport via diffusion
   O2 [extracellular space] <-> O2 [cytosol]

50. Vitamin ABC transport
   H2O [cytosol] + ATP [cytosol] + Vitamin B12 [extracellular space] -> ADP [cytosol] + Phosphate [cytosol] + H+ [cytosol] + Vitamin B12 [cytosol]
   Genes: ACAV_RS07785 and ACAV_RS09540

51. choline transport via proton symport
   H+ [extracellular space] + Choline [extracellular space] <-> H+ [cytosol] + Choline [cytosol]
   Genes: ACAV_RS15535

52. Dipeptide transport via ABC system (gly-glu)
   H2O [cytosol] + ATP [cytosol] + gly-glu-L [extracellular space] -> ADP [cytosol] + Phosphate [cytosol] + H+ [cytosol] + gly-glu-L [cytosol]
   Genes: (ACAV_RS12335 and ACAV_RS19500) or ACAV_RS09880 or (ACAV_RS19495 and ACAV_RS04340) or ACAV_RS17020 or (ACAV_RS19360 and ACAV_RS19505 and ACAV_RS12330)

53. oligopeptide-transporting ATPase, EC 3.6.3.23, 3.A.1.5.-
   H2O [cytosol] + ATP [cytosol] + Ala-Gln [extracellular space] -> ADP [cytosol] + Phosphate [cytosol] + H+ [cytosol] + Ala-Gln [cytosol]
   Genes: (ACAV_RS12335 and ACAV_RS19500) or ACAV_RS09880 or (ACAV_RS04340 and ACAV_RS19495) or ACAV_RS17020 or (ACAV_RS19360 and ACAV_RS19505 and ACAV_RS12330)

54. Uracil permease, EC 2.A.40.-.-
   H+ [extracellular space] + Uracil [extracellular space] <-> H+ [cytosol] + Uracil [cytosol]
   Genes: ACAV_RS04595 or ACAV_RS00640

55. Dipeptide transport via ABC system (met-ala), EC 3.A.1.5.-
   H2O [cytosol] + ATP [cytosol] + met-L-ala-L [extracellular space] -> ADP [cytosol] + Phosphate [cytosol] + H+ [cytosol] + met-L-ala-L [cytosol]
   Genes: (ACAV_RS12335 and ACAV_RS19500) or ACAV_RS09880 or (ACAV_RS04340 and ACAV_RS19495) or ACAV_RS17020 or (ACAV_RS19360 and ACAV_RS19505 and ACAV_RS12330)

56. Dipeptide transport via ABC system (gly-asn), EC 3.A.1.5.-
   H2O [cytosol] + ATP [cytosol] + gly-asn-L [extracellular space] -> ADP [cytosol] + Phosphate [cytosol] + H+ [cytosol] + gly-asn-L [cytosol]
   Genes: (ACAV_RS12335 and ACAV_RS19500) or ACAV_RS09880 or (ACAV_RS04340 and ACAV_RS19495) or ACAV_RS17020 or (ACAV_RS19360 and ACAV_RS19505 and ACAV_RS12330)

57. oligopeptide-transporting ATPase, EC 3.6.3.23, 3.A.1.5.-
   H2O [cytosol] + ATP [cytosol] + Ala-His [extracellular space] -> ADP [cytosol] + Phosphate [cytosol] + H+ [cytosol] + Ala-His [cytosol]
   Genes: (ACAV_RS12335 and ACAV_RS19500) or ACAV_RS09880 or (ACAV_RS19495 and ACAV_RS04340) or ACAV_RS17020 or (ACAV_RS19360 and ACAV_RS19505 and ACAV_RS12330)

58. CO2 transporter via diffusion
   CO2 [extracellular space] <-> CO2 [cytosol]

59. transport of 4-hydroxybenzyl alcohol [extraorganism-cytosol](passive)
   4-Hydroxy-benzylalcohol [cytosol] -> 4-Hydroxy-benzylalcohol [extracellular space]

60. ZN2t4
   Zn2+ [extracellular space] + H+ [cytosol] + K+ [cytosol] -> Zn2+ [cytosol] + H+ [extracellular space] + K+ [extracellular space]

61. Copper transport via ABC system
   H2O [cytosol] + ATP [cytosol] + Cu2+ [extracellular space] -> ADP [cytosol] + Phosphate [cytosol] + Cu2+ [cytosol] + H+ [cytosol]
   Genes: ACAV_RS00230 and ACAV_RS08660 and ACAV_RS07690

62. Copper-transporting ATPase, EC 3.6.3.-, 3.6.3.4, 3.A.3.-.-
   H2O [cytosol] + ATP [cytosol] + Cu2+ [cytosol] -> ADP [cytosol] + Phosphate [cytosol] + Cu2+ [extracellular space] + H+ [cytosol]
   Genes: ACAV_RS00230 and ACAV_RS08660 and ACAV_RS07690

63. Mg2+-importing ATPase, EC 3.6.3.2, 7.2.2.m
   H2O [cytosol] + ATP [cytosol] + Mg [extracellular space] -> ADP [cytosol] + Phosphate [cytosol] + H+ [cytosol] + Mg [cytosol]

64. magnesium transport in/out via permease (no H+), EC 1.A.35.-.-
   Mg [cytosol] <-> Mg [extracellular space]
   Genes: corA [ACAV_RS22335] and ACAV_RS01910

Genes: ACAV_RS16705, ACAV_RS23080, ACAV_RS23100, ACAV_RS03280, ACAV_RS07995, ACAV_RS13230, ACAV_RS15610, ACAV_RS15620, ACAV_RS13205, ACAV_RS00230, ACAV_RS08660, cycA, ACAV_RS12335, ACAV_RS19500, ACAV_RS09880, ACAV_RS19495, ACAV_RS04340, ACAV_RS17020, ACAV_RS19360, ACAV_RS19505, ACAV_RS12330, ACAV_RS16255, ptsP, ACAV_RS07690, ACAV_RS01410, ACAV_RS11070, ACAV_RS04050, ACAV_RS11045, ssuC, cyoA, cyoC, cyoD, cyoB, sdhC, ACAV_RS17890, petA, ACAV_RS05270, ACAV_RS04595, ACAV_RS09550, ACAV_RS07790, ACAV_RS22400, ACAV_RS07785, ACAV_RS09540, ACAV_RS08190, ACAV_RS14330, ACAV_RS20180, ACAV_RS20185, ACAV_RS20175, rbsD, ACAV_RS19630, ACAV_RS11835, corA, ACAV_RS01910, ACAV_RS23180, ACAV_RS18215, ACAV_RS05255, ACAV_RS05200, ACAV_RS14250, eat, ACAV_RS14940, ACAV_RS02375, ACAV_RS18820, ACAV_RS12160, coxB, ctaD, ACAV_RS15535, ACAV_RS00640

Subsystem: Transport